Path2Models BMID000000141296: Polyketide sugar unit biosynthesis
Organism: Pyrococcus abyssi (strain GE5 / Orsay)
4 reactions and 5 genes.
The model assigns no subsystems; reactions are grouped by the KEGG pathway of their KEGG reaction, so a group may be only a fragment of its pathway. Arrows are two-way because the pipeline did not curate directions.

1. dTDP-6-deoxy-L-talose:NADP+ 4-oxidoreductase (MNXR19172_i), EC 1.1.1.133, 1.1.1.134
   H(+) + dTDP-4-dehydro-6-deoxy-L-mannose(2-) + NADPH <=> NADP(+) + dTDP-6-deoxy-beta-L-mannose  (intracellular)
   Genes: PAB0789

2. dTDP-4-dehydro-6-deoxy-D-glucose 3,5-epimerase (MNXR20325_i), EC 5.1.3.13
   dTDP-4-dehydro-6-deoxy-L-mannose(2-) <=> dTDP-4-dehydro-6-deoxy-alpha-D-glucose  (intracellular)
   Genes: PAB0787

3. dTDPglucose 4,6-hydro-lyase (MNXR5009_i), EC 4.2.1.46
   H2O + dTDP-4-dehydro-6-deoxy-alpha-D-glucose <=> dTDP-alpha-D-glucose  (intracellular)
   Genes: PAB0785

4. dTTP:alpha-D-glucose-1-phosphate thymidylyltransferase (MNXR31449_i), EC 2.7.7.24, 2.7.7.33
   H(+) + diphosphate(3-) + dTDP-alpha-D-glucose <=> H(+) + dTTP(3-) + alpha-D-glucose 1-phosphate(2-)  (intracellular)
   Genes: PAB0784 or PAB1053